NAD salvage pathway I (PNC VI cycle) in an organism or community that the file does not name
Subsystem of Oscillatoria-nigro-viridis (paromita98/RECONSTRUCTION-OF-GENOME-SCALE-METABOLIC-MODEL), a genome-scale metabolic model of an organism or community that the file does not name. It holds 9 reactions and 3 genes.

1. NAD+ phosphohydrolase, EC 3.6.1.9, 3.6.1.19
   H2O + NAD => 2 H+ + AMP + Nicotinamide ribonucleotide  (cytosol)

2. ATP:nicotinamide-nucleotide adenylyltransferase, EC 2.7.7.18
   ATP + Nicotinamide ribonucleotide <=> PPi + NAD  (cytosol)

3. Nicotinamide amidohydrolase, EC 3.5.1.19
   H2O + Nicotinamide => NH3 + Niacin  (cytosol)
   Genes: NC_019729_1_3429930_3428476

4. Nicotinate D-ribonucleotide:diphosphate phosphoribosyltransferase, EC 6.3.4.21, 2.4.2.11
   PRPP + Niacin => PPi + Nicotinate ribonucleotide  (cytosol)
   Genes: NC_019729_1_7156928_7155657

5. ATP:nicotinamide-nucleotide adenylyltransferase, EC 2.7.7.18
   ATP + Nicotinate ribonucleotide <=> PPi + Deamido-NAD  (cytosol)

6. deamido-NAD+:ammonia ligase (AMP-forming), EC 6.3.5.1
   NH3 + ATP + Deamido-NAD => PPi + 2 H+ + NAD + AMP  (cytosol)
   Genes: NC_019729_1_7153598_7151868

7. Deamido-NAD+:L-glutamine amido-ligase (AMP-forming), EC 6.3.5.1
   H2O + ATP + L-Glutamine + Deamido-NAD => PPi + 2 H+ + NAD + L-Glutamate + AMP  (cytosol)
   Genes: NC_019729_1_7153598_7151868

8. Deamino-NAD+ nucleotidohydrolase, EC 3.6.1.9, 3.6.1.19
   H2O + Deamido-NAD => 2 H+ + AMP + Nicotinate ribonucleotide  (cytosol)

9. nicotinic acid mononucleotide pyrophosphorylase, EC 6.3.4.21, 2.4.2.11
   H2O + ATP + PRPP + Niacin => PPi + Phosphate + H+ + ADP + Nicotinate ribonucleotide  (cytosol)
   Genes: NC_019729_1_7156928_7155657